One subsystem of MJR8396C (wtscott31/megasphaera-mjr8396c-gem), a genome-scale metabolic model of an organism or community that the file does not name: 4 reactions and 2 genes.

- H2O + UDP-N-acetylglucosamine => UDP + N-Acetyl-D-mannosamine in the cytosol. UDP-N-acetyl-D-glucosamine 2-epimerase (EC 5.1.3.14), no gene assigned.
- UDP-N-acetylglucosamine <=> UDP-N-acetyl-D-mannosamine in the cytosol. UDP-N-acetyl-D-glucosamine 2-epimerase (EC 5.1.3.14), encoded by KQ958176_1_6.
- H2O + UDP-N-acetyl-D-mannosamine => UDP + N-Acetyl-D-mannosamine in the cytosol. N-acetyl-D-mannosamine N-acetylmannosaminohydrolase (EC 5.1.3.14), encoded by KQ958176_1_6.
- UDP-N-acetylglucosamine + Undecaprenylphosphate <=> UMP + Undecaprenyl diphospho N-acetyl-glucosamine in the cytosol. UDP-N-acetyl-D-glucosamine:undecaprenyl-phosphate N-acetyl-D-glucosamine phosphotransferase (EC 2.7.8.33), encoded by KQ958176_1_5.

Subsystem: Escherichia coli serotype O:1B/Salmonella enterica serotype O:42 O antigen biosynthesis